Organism: Drosophila melanogaster
Category: Metabolic

Description:
A triglyceride (TG, triacylglycerol, TAG, or triacylglyceride) is an ester derived from glycerol and three fatty acids. Triglycerides are the main constituents of body fat in humans and other animals, as well as vegetable fat (Wikipedia). De novo biosynthesis of triglycerides is also known as the phosphatidic acid pathway. All membrane-localized enzymes are coloured dark green in the image. First, dihydroxyacetone phosphate (or glycerone phosphate) from glycolysis is used by the cytoplasmic enzyme glycerol-3-phosphate dehydrogenase [NAD(+)] to synthesize sn-glycerol 3-phosphate. Second, the mitochondrial outer membrane enzyme glycerol-3-phosphate acyltransferase esterifies an acyl-group to the sn-1 position of sn-glycerol 3-phosphate to form 1-acyl-sn-glycerol 3-phosphate (lysophosphatidic acid or LPA). The next three steps are localized to the endoplasmic reticulum membrane. The enzyme 1-acyl-sn-glycerol-3-phosphate acyltransferase converts LPA into phosphatidic acid (1,2-diacyl-sn-glycerol 3-phosphate) by esterifying an acyl-group to the sn-2 position of the glycerol backbone. Next, phosphatidate phosphatase catalyzes the conversion of phosphatidic acid into diacylglycerol. Last, the enzyme diacylglycerol O-acyltransferase synthesizes triacylglycerol from diacylglycerol and a fatty acyl-CoA.

Steps:
1. NADH + Dihydroxyacetone phosphate + Hydrogen Ion => NAD + Glycerol 3-phosphate; catalysed by Glycerol-3-phosphate dehydrogenase [NAD(+)], cytoplasmic (Gpdh)
2. Palmitoleyl-CoA + Glycerol 3-phosphate => Coenzyme A + LPA(16:1(9Z)/0:0); catalysed by BcDNA.GH07066 (mino)
3. Transport: LPA(16:1(9Z)/0:0) [Mitochondrial Outer Membrane] => LPA(16:1(9Z)/0:0) [Endoplasmic Reticulum Membrane]
4. Eicosanoyl-CoA + LPA(16:1(9Z)/0:0) => Coenzyme A + PA(16:1(9Z)/20:0); catalysed by 1-acyl-sn-glycerol-3-phosphate acyltransferase (Agpat1)
5. Water + PA(16:1(9Z)/20:0) => DG(16:1(9Z)/20:0/0:0) + Phosphate; catalysed by Phosphatidate phosphatase (wun)
6. DG(16:1(9Z)/20:0/0:0) + Docosanoyl-CoA => Coenzyme A + TG(16:1(9Z)/20:0/22:0); catalysed by O-acyltransferase (CG8112)

Linked pathways:
Glycolysis via Dihydroxyacetone phosphate

Proteins:
Putative phosphatidate phosphatase (wun, Q9V576); BcDNA.GH07066 (mino, Q9Y137); O-acyltransferase (CG8112, Q8MYW9); 1-acyl-sn-glycerol-3-phosphate acyltransferase (Agpat1, Q9VYJ4); Glycerol-3-phosphate dehydrogenase [NAD(+)], cytoplasmic (Gpdh, Q9VML0)

Metabolites:
Coenzyme A; DG(16:1(9Z)/20:0/0:0); Dihydroxyacetone phosphate; Docosanoyl-CoA; Eicosanoyl-CoA; Glycerol 3-phosphate; Hydrogen Ion; LPA(16:1(9Z)/0:0); NAD; NADH; PA(16:1(9Z)/20:0); Palmitoleyl-CoA; Phosphate; TG(16:1(9Z)/20:0/22:0); Water

Pathway: De Novo Triacylglycerol Biosynthesis TG(16:1(9Z)/20:0/22:0) (SMP0096038, PW097061)